One subsystem of 1208_or_mb1_mdr_rdr_dp_mb2_lib_bz_fix (JorgeAEP/JorgeEspejel_MasterThesis), a genome-scale metabolic model of an organism or community that the file does not name: 5 reactions and 2 genes.
The model file names no subsystems; reactions are grouped by the subsystem or pathway that their identifiers have in BiGG, VMH, KEGG or MetaCyc, so a group may be only a fragment of its pathway.

reaction | equation | compartment | EC | gene rule | PMID
Cadmium  Cd2  transport out via proton antiport  cytosolexternal | Cadmium [cytosol] + H+ [periplasm] => Cadmium [extracellular space] + H+ [cytosol] | several | - | GJPKOK_01724 | -
Cadmium  Cd2  transport out via proton antiport  periplasmexternal | Cadmium [periplasm] + H+ [periplasm] => Cadmium [extracellular space] + H+ [cytosol] | several | - | GJPKOK_01724 | -
Copper  Cu2  transport out via proton antiport  periplasm | Copper [cytosol] + H+ [periplasm] + Potassium [periplasm] => Copper [periplasm] + H+ [cytosol] + Potassium [cytosol] | several | - | GJPKOK_03683 | -
Zinc  Zn2  transport out via proton antiport  cytosolexternal | H+ [periplasm] + Zinc [cytosol] => H+ [cytosol] + Zinc [extracellular space] | several | - | GJPKOK_01724 | -
Zinc  Zn2  transport out via proton antiport  periplasmexternal | H+ [periplasm] + Zinc [periplasm] => H+ [cytosol] + Zinc [extracellular space] | several | - | GJPKOK_01724 | -

Subsystem: Heavy Metal Tolerance